L-glutamine biosynthesis I in Isoalcanivorax pacificus
Subsystem of Alcanivorax-pacificus (paromita98/RECONSTRUCTION-OF-GENOME-SCALE-METABOLIC-MODEL), a genome-scale metabolic model of Isoalcanivorax pacificus. It holds 3 reactions and 2 genes.

1. L-Glutamate:ammonia ligase (ADP-forming) (rxn00187_c0), EC 6.3.1.2
   NH3 + ATP + L-Glutamate → Phosphate + H+ + ADP + L-Glutamine  (cytosol)
   Genes: NZ_CP004387_1_2773371_2774696 or NZ_CP004387_1_320832_322229
   KEGG R00253; MetaNetX MNXR100024

2. glutamine synthetase, putative (rxn31278_c0), EC 6.3.1.2
   NH3 + ATP + Undecaprenyl-diphospho-N-acetylmuramoyl-(N-acetylglucosamine)-L-alanyl-D-glutamyl-L-lysyl-D-alanyl-D-alanine → Phosphate + H+ + ADP + Undecaprenyl-diphospho-N-acetylmuramoyl-(N-acetylglucosamine)-L-alanyl-D-glutaminyl-L-lysyl-D-alanyl-D-alanine  (cytosol)
   Genes: NZ_CP004387_1_2773371_2774696 or NZ_CP004387_1_320832_322229

3. glutamine synthetase, putative (rxn31279_c0), EC 6.3.1.2
   NH3 + ATP + Undecaprenyl-diphospho-N-acetylmuramoyl--N-acetylglucosamine-L-ala-D-glu-meso-2-6-diaminopimeloyl-D-ala-D-ala → Phosphate + H+ + ADP + Undecaprenyl-diphospho-N-acetylmuramoyl-(N-acetylglucosamine)-L-alanyl-D-glutaminyl-meso-2,6-diaminopimeloyl-D-alanyl-D-alanine  (cytosol)
   Genes: NZ_CP004387_1_2773371_2774696 or NZ_CP004387_1_320832_322229

Genes: NZ_CP004387_1_2773371_2774696, NZ_CP004387_1_320832_322229